EMBL GEMs Helicobacter canadensis MIT 98 5491: Folate Metabolism
Organism: Helicobacter canadensis MIT 98 5491
9 reactions and 5 genes.
The model file names no subsystems; reactions are grouped by the subsystem or pathway that their identifiers have in BiGG, VMH, KEGG or MetaCyc, so a group may be only a fragment of its pathway.

1. Glycolaldehyde dehydrogenase (GCALDD), EC 1.2.1.21
   Glycolaldehyde + H2O + NAD+ → Glycolate + 2 H+ + NADH  (cytosol)

2. 2-amino-4-hydroxy-6-hydroxymethyldihydropteridine diphosphokinase (HPPK)
   ATP + 2 Amino 4 hydroxy 6 hydroxymethyl 7 8 dihydropteridine → AMP + H+ + 2 Amino 4 hydroxy 6 hydroxymethyl 7 8 dihydropteridine diphosphate  (cytosol)
   Genes: WP_006656956.1

3. Dihydropteroate synthase (FOLD3), EC 2.5.1.15
   4-Aminobenzoate + 2 Amino 4 hydroxy 6 hydroxymethyl 7 8 dihydropteridine diphosphate → Dihydropteroate + Diphosphate  (cytosol)
   Genes: WP_006655546.1

4. Methylenetetrahydrofolate dehydrogenase (NADP) (MTHFD), EC 1.5.1.5
   5,10-Methylenetetrahydrofolate + NADP+ ⇌ 5,10-Methenyltetrahydrofolate + NADPH  (cytosol)
   Genes: WP_006656124.1

5. Methenyltetrahydrofolate cyclohydrolase (MTHFC), EC 3.5.4.9
   H2O + 5,10-Methenyltetrahydrofolate ⇌ 10-Formyltetrahydrofolate + H+  (cytosol)
   Genes: WP_006656124.1

6. Formyltetrahydrofolate deformylase (FTHFD), EC 3.5.1.10
   10-Formyltetrahydrofolate + H2O → Formate + H+ + 5,6,7,8-Tetrahydrofolate  (cytosol)
   Genes: WP_006655724.1

7. Formate-tetrahydrofolate ligase (FTHFLi), EC 6.3.4.3
   ATP + Formate + 5,6,7,8-Tetrahydrofolate → 10-Formyltetrahydrofolate + ADP + Phosphate  (cytosol)
   Genes: WP_006656124.1

8. Methylenetetrahydrofolate dehydrogenase  NAD (MTHFD2i), EC 1.5.1.15
   5,10-Methylenetetrahydrofolate + NAD+ → 5,10-Methenyltetrahydrofolate + NADH  (cytosol)
   Genes: WP_006656124.1

9. 5 10 methylenetetrahydrofolatereductase  NADPH (MTHFR3), EC 1.5.1.20
   2 H+ + 5,10-Methylenetetrahydrofolate + NADPH → 5-Methyltetrahydrofolate + NADP+  (cytosol)
   Genes: WP_006656293.1